One subsystem of RA7 (SystemsBioinformatics/pub-data), a genome-scale metabolic model of Pseudomonas putida KT2440: 4 reactions and 4 genes.

1. 5,10-methylenetetrahydrofolate:NADP+ oxidoreductase;methylenetetrahydrofolate dehydrogenase;NADP-dependent methylenetetrahydrofolate dehydrogenase;NADP-dependent methylene tetrahydrofolate dehydrogenase;NADP+-dependent methylenetetrahydrofolate dehydrogenase, EC 1.5.1.5
   (-)CH2H4folate + NADP+ <-> 5-10-METHENYL-THF-GLU-N + NADPH  (system)
   Genes: PP_1945 or PP_2265

2. 5,10-methenyl-tetrahydropteroyl-[gamma-Glu] 5-hydrolase (decyclizing);methenyl tetrahydrofolate cyclohydrolase;5,10-methenyltetrahydrofolate 5-hydrolase (decyclizing);methenyltetrahydrofolate cyclohydrolase, EC 3.5.4.9
   5-10-METHENYL-THF-GLU-N + H2O <-> FORMYL-THF-GLU-N + H+  (system)
   Genes: PP_1945 or PP_2265

3. 5,10-methylenetetrahydrofolate reductase;methylene tetrahydrofolate reductase, EC 1.5.1.20
   (-)CH2H4folate + NADH + H+ -> 5-METHYL-THF-GLU-N + NAD+  (system)
   Genes: PP_4977

4. NADP-dependent formate dehydrogenase, EC 1.2.1.43
   formate + NADP+ <-> CO2 + NADPH  (system)
   Genes: PP_2185

Genes: PP_1945, PP_2265, PP_4977, PP_2185

Subsystem: reductive acetyl coenzyme A pathway I (homoacetogenic bacteria)